Cardiolipin Biosynthesis CL(18:0/22:5(4Z,7Z,10Z,13Z,16Z)/16:1(9Z)/22:5(4Z,7Z,10Z,13Z,16Z)) (SMP0078483, PW079499)

Organism: Bos taurus
Category: Metabolic

Summary:
Cardiolipin (CL) is an important component of the inner mitochondrial membrane where it constitutes about 20% of the total lipid composition. It is essential for the optimal function of numerous enzymes that are involved in mitochondrial energy metabolism. (Wikipedia) Cardiolipin biosynthesis occurs mainly in the mitochondria, but there also exists an alternative synthesis route for CDP-diacylglycerol that takes place in the endoplasmic reticulum. This second route may supplement this pathway. All membrane-localized enzymes are coloured dark green in the image. First, dihydroxyacetone phosphate (or glycerone phosphate) from glycolysis is used by the cytosolic enzyme glycerol-3-phosphate dehydrogenase [NAD(+)] to synthesize sn-glycerol 3-phosphate. Second, the mitochondrial outer membrane enzyme glycerol-3-phosphate acyltransferase esterifies an acyl-group to the sn-1 position of sn-glycerol 3-phosphate to form 1-acyl-sn-glycerol 3-phosphate (lysophosphatidic acid or LPA). Third, the enzyme 1-acyl-sn-glycerol-3-phosphate acyltransferase converts LPA into phosphatidic acid (PA or 1,2-diacyl-sn-glycerol 3-phosphate) by esterifying an acyl-group to the sn-2 position of the glycerol backbone. PA is then transferred to the inner mitochondrial membrane to continue cardiolipin synthesis. Fourth, magnesium-dependent phosphatidate cytidylyltransferase catalyzes the conversion of PA into CDP-diacylglycerol. Fifth, CDP-diacylglycerol--glycerol-3-phosphate 3-phosphatidyltransferase synthesizes phosphatidylglycerophosphate (PGP). Sixth, phosphatidylglycerophosphatase and protein-tyrosine phosphatase dephosphorylates PGP to form phosphatidylglycerol (PG). Last, cardiolipin synthase catalyzes the synthesis of cardiolipin by transferring a phosphatidyl group from a second CDP-diacylglycerol to PG. It requires a divalent metal cation cofactor.

Reactions:
1. NADH + Dihydroxyacetone phosphate + Hydrogen Ion => NAD + Glycerol 3-phosphate; catalysed by Glycerol-3-phosphate dehydrogenase [NAD(+)], cytoplasmic (GPD1)
2. Stearoyl-CoA + Glycerol 3-phosphate => Coenzyme A + LPA(18:0/0:0); catalysed by Dihydroxyacetone phosphate acyltransferase (GNPAT)
3. Osbondoyl-CoA + LPA(18:0/0:0) => Coenzyme A + PA(18:0/22:5(4Z,7Z,10Z,13Z,16Z)); catalysed by 1-acyl-sn-glycerol-3-phosphate acyltransferase delta (AGPAT4)
4. Transport: PA(18:0/22:5(4Z,7Z,10Z,13Z,16Z)) [Mitochondrial Outer Membrane] => PA(18:0/22:5(4Z,7Z,10Z,13Z,16Z)) [Mitochondrial Inner Membrane]
5. Cytidine triphosphate + PA(18:0/22:5(4Z,7Z,10Z,13Z,16Z)) => CDP-DG(18:0/22:5(4Z,7Z,10Z,13Z,16Z)) + Pyrophosphate; catalysed by Phosphatidate cytidylyltransferase 2 (CDS2); EC 2.7.7.41
6. CDP-DG(18:0/22:5(4Z,7Z,10Z,13Z,16Z)) + Glycerol 3-phosphate => Cytidine monophosphate + PGP(18:0/22:5(4Z,7Z,10Z,13Z,16Z)); catalysed by CDP-diacylglycerol--glycerol-3-phosphate 3-phosphatidyltransferase, mitochondrial (PGS1); EC 2.7.8.5
7. Water + PGP(18:0/22:5(4Z,7Z,10Z,13Z,16Z)) => PG(18:0/22:5(4Z,7Z,10Z,13Z,16Z)) + Phosphate; catalysed by Protein tyrosine phosphatase, mitochondrial 1 (PTPMT1)
8. PG(18:0/22:5(4Z,7Z,10Z,13Z,16Z)) + CDP-DG(16:1(9Z)/22:5(4Z,7Z,10Z,13Z,16Z)) => Cytidine monophosphate + CL(18:0/22:5(4Z,7Z,10Z,13Z,16Z)/16:1(9Z)/22:5(4Z,7Z,10Z,13Z,16Z)); catalysed by CRLS1 protein (CRLS1)

Linked pathways:
Glycolysis via Dihydroxyacetone phosphate

Proteins:
Glycerol-3-phosphate dehydrogenase [NAD(+)], cytoplasmic (GPD1, Q5EA88); Phosphatidate cytidylyltransferase 2 (CDS2, A0JNC1); Dihydroxyacetone phosphate acyltransferase (GNPAT, A4IF87); CDP-diacylglycerol--glycerol-3-phosphate 3-phosphatidyltransferase, mitochondrial (PGS1, Q2KJ28); CRLS1 protein (CRLS1, A5PJS7); Protein tyrosine phosphatase, mitochondrial 1 (PTPMT1, Q2NKZ7); 1-acyl-sn-glycerol-3-phosphate acyltransferase delta (AGPAT4, Q5E9R2)

Metabolites:
CDP-DG(16:1(9Z)/22:5(4Z,7Z,10Z,13Z,16Z)); CDP-DG(18:0/22:5(4Z,7Z,10Z,13Z,16Z)); CL(18:0/22:5(4Z,7Z,10Z,13Z,16Z)/16:1(9Z)/22:5(4Z,7Z,10Z,13Z,16Z)); Coenzyme A; Cytidine monophosphate; Cytidine triphosphate; Dihydroxyacetone phosphate; Glycerol 3-phosphate; Hydrogen Ion; LPA(18:0/0:0); NAD; NADH; Osbondoyl-CoA; PA(18:0/22:5(4Z,7Z,10Z,13Z,16Z)); PG(18:0/22:5(4Z,7Z,10Z,13Z,16Z)); PGP(18:0/22:5(4Z,7Z,10Z,13Z,16Z)); Phosphate; Pyrophosphate; Stearoyl-CoA; Water